Lipopolysaccharide biosynthesis - Synechococcus sp. CBW1002
KEGG pathway synz00540
Organism: Synechococcus sp. CBW1002 (Prokaryotes > Bacteria > Cyanobacteriota > Synechococcus)
Genes are placed on KEGG's reference pathway by orthology. The organism may not use every step.
Only part of this genome's gene assignments is listed here.
Class: Metabolism > Glycan biosynthesis and metabolism

Lipopolysaccharide (LPS) is the major component of the outer membrane of Gram-negative bacteria consisting of three domains: a hydrophobic anchor called lipid A, a non-repeating core oligosaccharide (OS) and a repetitive glycan polymer called O-antigen or O-polysaccharide (O-PS). The enzymes for the biosynthesis of lipid A are well conserved among Gram-negative bacterial species. The core OS connecting lipid A with O-antigen is divided into inner and outer parts. Five core types, K-12 and R1-R4, are identified in Escherichia coli, with the common inner part composed of Kdo (ketodeoxyoctulosonic acid) and Hep (heptose) residues and the outer part made of various sugar residues. O-antigen is the most variable part used for serotyping of pathogenic Escherichia coli, where about 170 types are known. All three domains are involved in toxicity, pathogenicity, antimicrobial resistance and other activities.

## Reactions
- UDP-N-acetyl-alpha-D-glucosamine => UDP-3-O-(3-hydroxytetradecanoyl)-N-acetylglucosamine. (3R)-3-Hydroxytetradecanoyl-[acyl-carrier protein] + UDP-N-acetyl-alpha-D-glucosamine <=> Acyl-carrier protein + UDP-3-O-(3-hydroxytetradecanoyl)-N-acetylglucosamine (R04567, EC 2.3.1.129). Catalysed by UDP-N-acetylglucosamine acyltransferase: lpxA (H8F24_00645).
- UDP-3-O-(3-hydroxytetradecanoyl)-D-glucosamine => UDP-2,3-bis(3-hydroxytetradecanoyl)glucosamine. UDP-3-O-(3-hydroxytetradecanoyl)-D-glucosamine + (3R)-3-Hydroxytetradecanoyl-[acyl-carrier protein] <=> UDP-2,3-bis(3-hydroxytetradecanoyl)glucosamine + Acyl-carrier protein (R04550, EC 2.3.1.191). Catalysed by UDP-3-O-[3-hydroxymyristoyl] glucosamine N-acyltransferase: lpxD (H8F24_17170).
- UDP-2,3-bis(3-hydroxytetradecanoyl)glucosamine + Lipid X => Lipid A disaccharide. UDP-2,3-bis(3-hydroxytetradecanoyl)glucosamine + Lipid X <=> UDP + Lipid A disaccharide (R04606, EC 2.4.1.182). Catalysed by lipid-A-disaccharide synthase: lpxB (H8F24_00640).
